Presqualene diphosphate phosphatase (gene PPAPDC2, UniProt Q8IY26, HMDBP07321, locus 9p24.1); also called PPAP2 domain-containing protein 2, Phosphatidic acid phosphatase type 2 domain-containing protein 2 (part 5 of 11)

Organism: Homo sapiens

Associated metabolites:
PA(20:4(5E,8Z,12Z,14Z)-OH(11R)/19:0); PA(20:4(5E,8Z,12Z,14Z)-OH(11R)/19:2(10Z,13Z)); PA(20:4(5E,8Z,12Z,14Z)-OH(11R)/20:0); PA(20:4(5E,8Z,12Z,14Z)-OH(11R)/20:1(11Z)); PA(20:4(5E,8Z,12Z,14Z)-OH(11R)/20:2(11Z,14Z)); PA(20:4(5E,8Z,12Z,14Z)-OH(11R)/20:3(5Z,8Z,11Z)); PA(20:4(5E,8Z,12Z,14Z)-OH(11R)/20:3(8Z,11Z,14Z)); PA(20:4(5E,8Z,12Z,14Z)-OH(11R)/20:4(5Z,8Z,11Z,14Z)); PA(20:4(5E,8Z,12Z,14Z)-OH(11R)/20:4(8Z,11Z,14Z,17Z)); PA(20:4(5E,8Z,12Z,14Z)-OH(11R)/20:5(5Z,8Z,11Z,14Z,17Z)); PA(20:4(5E,8Z,12Z,14Z)-OH(11R)/21:0); PA(20:4(5E,8Z,12Z,14Z)-OH(11R)/22:0); PA(20:4(5E,8Z,12Z,14Z)-OH(11R)/22:1(13Z)); PA(20:4(5E,8Z,12Z,14Z)-OH(11R)/22:2(13Z,16Z)); PA(20:4(5E,8Z,12Z,14Z)-OH(11R)/22:4(7Z,10Z,13Z,16Z)); PA(20:4(5E,8Z,12Z,14Z)-OH(11R)/22:5(4Z,7Z,10Z,13Z,16Z)); PA(20:4(5E,8Z,12Z,14Z)-OH(11R)/22:5(7Z,10Z,13Z,16Z,19Z)); PA(20:4(5E,8Z,12Z,14Z)-OH(11R)/22:6(4Z,7Z,10Z,13Z,16Z,19Z)); PA(20:4(5E,8Z,12Z,14Z)-OH(11R)/24:0); PA(20:4(5E,8Z,12Z,14Z)-OH(11R)/24:1(15Z)); PA(20:4(5E,8Z,12Z,14Z)-OH(11R)/2:0); PA(20:4(5E,8Z,12Z,14Z)-OH(11R)/8:0); PA(20:4(5E,8Z,12Z,14Z)-OH(11R)/a-13:0); PA(20:4(5E,8Z,12Z,14Z)-OH(11R)/a-15:0); PA(20:4(5E,8Z,12Z,14Z)-OH(11R)/a-17:0); PA(20:4(5E,8Z,12Z,14Z)-OH(11R)/a-21:0); PA(20:4(5E,8Z,12Z,14Z)-OH(11R)/a-25:0); PA(20:4(5E,8Z,12Z,14Z)-OH(11R)/i-12:0); PA(20:4(5E,8Z,12Z,14Z)-OH(11R)/i-13:0); PA(20:4(5E,8Z,12Z,14Z)-OH(11R)/i-14:0); PA(20:4(5E,8Z,12Z,14Z)-OH(11R)/i-15:0); PA(20:4(5E,8Z,12Z,14Z)-OH(11R)/i-16:0); PA(20:4(5E,8Z,12Z,14Z)-OH(11R)/i-17:0); PA(20:4(5E,8Z,12Z,14Z)-OH(11R)/i-18:0); PA(20:4(5E,8Z,12Z,14Z)-OH(11R)/i-19:0); PA(20:4(5E,8Z,12Z,14Z)-OH(11R)/i-20:0); PA(20:4(5E,8Z,12Z,14Z)-OH(11R)/i-21:0); PA(20:4(5E,8Z,12Z,14Z)-OH(11R)/i-22:0); PA(20:4(5E,8Z,12Z,14Z)-OH(11R)/i-24:0); PA(20:4(5E,8Z,12Z,14Z)-OH(11R)/P-16:0); PA(20:4(5Z,7E,11Z,14Z)-OH(9)/10:0); PA(20:4(5Z,7E,11Z,14Z)-OH(9)/12:0); PA(20:4(5Z,7E,11Z,14Z)-OH(9)/13:0); PA(20:4(5Z,7E,11Z,14Z)-OH(9)/14:0); PA(20:4(5Z,7E,11Z,14Z)-OH(9)/14:1(9Z)); PA(20:4(5Z,7E,11Z,14Z)-OH(9)/15:0); PA(20:4(5Z,7E,11Z,14Z)-OH(9)/16:0); PA(20:4(5Z,7E,11Z,14Z)-OH(9)/16:1(9Z)); PA(20:4(5Z,7E,11Z,14Z)-OH(9)/17:0); PA(20:4(5Z,7E,11Z,14Z)-OH(9)/18:0); PA(20:4(5Z,7E,11Z,14Z)-OH(9)/18:1(11Z)); PA(20:4(5Z,7E,11Z,14Z)-OH(9)/18:1(9Z)); PA(20:4(5Z,7E,11Z,14Z)-OH(9)/18:2(9Z,11Z)); PA(20:4(5Z,7E,11Z,14Z)-OH(9)/18:2(9Z,12Z)); PA(20:4(5Z,7E,11Z,14Z)-OH(9)/18:3(6Z,9Z,12Z)); PA(20:4(5Z,7E,11Z,14Z)-OH(9)/18:3(9Z,12Z,15Z)); PA(20:4(5Z,7E,11Z,14Z)-OH(9)/18:4(6Z,9Z,12Z,15Z)); PA(20:4(5Z,7E,11Z,14Z)-OH(9)/19:0); PA(20:4(5Z,7E,11Z,14Z)-OH(9)/19:2(10Z,13Z)); PA(20:4(5Z,7E,11Z,14Z)-OH(9)/20:0); PA(20:4(5Z,7E,11Z,14Z)-OH(9)/20:1(11Z)); PA(20:4(5Z,7E,11Z,14Z)-OH(9)/20:2(11Z,14Z)); PA(20:4(5Z,7E,11Z,14Z)-OH(9)/20:3(5Z,8Z,11Z)); PA(20:4(5Z,7E,11Z,14Z)-OH(9)/20:3(8Z,11Z,14Z)); PA(20:4(5Z,7E,11Z,14Z)-OH(9)/20:4(5Z,8Z,11Z,14Z)); PA(20:4(5Z,7E,11Z,14Z)-OH(9)/20:4(8Z,11Z,14Z,17Z)); PA(20:4(5Z,7E,11Z,14Z)-OH(9)/20:5(5Z,8Z,11Z,14Z,17Z)); PA(20:4(5Z,7E,11Z,14Z)-OH(9)/21:0); PA(20:4(5Z,7E,11Z,14Z)-OH(9)/22:0); PA(20:4(5Z,7E,11Z,14Z)-OH(9)/22:1(13Z)); PA(20:4(5Z,7E,11Z,14Z)-OH(9)/22:2(13Z,16Z)); PA(20:4(5Z,7E,11Z,14Z)-OH(9)/22:4(7Z,10Z,13Z,16Z)); PA(20:4(5Z,7E,11Z,14Z)-OH(9)/22:5(4Z,7Z,10Z,13Z,16Z)); PA(20:4(5Z,7E,11Z,14Z)-OH(9)/22:5(7Z,10Z,13Z,16Z,19Z)); PA(20:4(5Z,7E,11Z,14Z)-OH(9)/22:6(4Z,7Z,10Z,13Z,16Z,19Z)); PA(20:4(5Z,7E,11Z,14Z)-OH(9)/24:0); PA(20:4(5Z,7E,11Z,14Z)-OH(9)/24:1(15Z)); PA(20:4(5Z,7E,11Z,14Z)-OH(9)/2:0); PA(20:4(5Z,7E,11Z,14Z)-OH(9)/8:0); PA(20:4(5Z,7E,11Z,14Z)-OH(9)/a-13:0); PA(20:4(5Z,7E,11Z,14Z)-OH(9)/a-15:0); PA(20:4(5Z,7E,11Z,14Z)-OH(9)/a-17:0); PA(20:4(5Z,7E,11Z,14Z)-OH(9)/a-21:0); PA(20:4(5Z,7E,11Z,14Z)-OH(9)/a-25:0); PA(20:4(5Z,7E,11Z,14Z)-OH(9)/i-12:0); PA(20:4(5Z,7E,11Z,14Z)-OH(9)/i-13:0); PA(20:4(5Z,7E,11Z,14Z)-OH(9)/i-14:0); PA(20:4(5Z,7E,11Z,14Z)-OH(9)/i-15:0); PA(20:4(5Z,7E,11Z,14Z)-OH(9)/i-16:0); PA(20:4(5Z,7E,11Z,14Z)-OH(9)/i-17:0); PA(20:4(5Z,7E,11Z,14Z)-OH(9)/i-18:0); PA(20:4(5Z,7E,11Z,14Z)-OH(9)/i-19:0); PA(20:4(5Z,7E,11Z,14Z)-OH(9)/i-20:0); PA(20:4(5Z,7E,11Z,14Z)-OH(9)/i-21:0); PA(20:4(5Z,7E,11Z,14Z)-OH(9)/i-22:0); PA(20:4(5Z,7E,11Z,14Z)-OH(9)/i-24:0); PA(20:4(5Z,7E,11Z,14Z)-OH(9)/P-16:0); PA(20:4(5Z,8Z,10E,14Z)-OH(12S)/10:0); PA(20:4(5Z,8Z,10E,14Z)-OH(12S)/12:0); PA(20:4(5Z,8Z,10E,14Z)-OH(12S)/13:0); PA(20:4(5Z,8Z,10E,14Z)-OH(12S)/14:0); PA(20:4(5Z,8Z,10E,14Z)-OH(12S)/14:1(9Z)); PA(20:4(5Z,8Z,10E,14Z)-OH(12S)/15:0); PA(20:4(5Z,8Z,10E,14Z)-OH(12S)/16:0); PA(20:4(5Z,8Z,10E,14Z)-OH(12S)/16:1(9Z)); PA(20:4(5Z,8Z,10E,14Z)-OH(12S)/17:0); PA(20:4(5Z,8Z,10E,14Z)-OH(12S)/18:0); PA(20:4(5Z,8Z,10E,14Z)-OH(12S)/18:1(11Z)); PA(20:4(5Z,8Z,10E,14Z)-OH(12S)/18:1(9Z)); PA(20:4(5Z,8Z,10E,14Z)-OH(12S)/18:2(9Z,11Z)); PA(20:4(5Z,8Z,10E,14Z)-OH(12S)/18:2(9Z,12Z)); PA(20:4(5Z,8Z,10E,14Z)-OH(12S)/18:3(6Z,9Z,12Z)); PA(20:4(5Z,8Z,10E,14Z)-OH(12S)/18:3(9Z,12Z,15Z)); PA(20:4(5Z,8Z,10E,14Z)-OH(12S)/18:4(6Z,9Z,12Z,15Z)); PA(20:4(5Z,8Z,10E,14Z)-OH(12S)/19:0); PA(20:4(5Z,8Z,10E,14Z)-OH(12S)/19:2(10Z,13Z)); PA(20:4(5Z,8Z,10E,14Z)-OH(12S)/20:0); PA(20:4(5Z,8Z,10E,14Z)-OH(12S)/20:1(11Z)); PA(20:4(5Z,8Z,10E,14Z)-OH(12S)/20:2(11Z,14Z)); PA(20:4(5Z,8Z,10E,14Z)-OH(12S)/20:3(5Z,8Z,11Z)); PA(20:4(5Z,8Z,10E,14Z)-OH(12S)/20:3(8Z,11Z,14Z)); PA(20:4(5Z,8Z,10E,14Z)-OH(12S)/20:4(5Z,8Z,11Z,14Z)); PA(20:4(5Z,8Z,10E,14Z)-OH(12S)/20:4(8Z,11Z,14Z,17Z)); PA(20:4(5Z,8Z,10E,14Z)-OH(12S)/20:5(5Z,8Z,11Z,14Z,17Z)); PA(20:4(5Z,8Z,10E,14Z)-OH(12S)/21:0); PA(20:4(5Z,8Z,10E,14Z)-OH(12S)/22:0); PA(20:4(5Z,8Z,10E,14Z)-OH(12S)/22:1(13Z)); PA(20:4(5Z,8Z,10E,14Z)-OH(12S)/22:2(13Z,16Z)); PA(20:4(5Z,8Z,10E,14Z)-OH(12S)/22:4(7Z,10Z,13Z,16Z)); PA(20:4(5Z,8Z,10E,14Z)-OH(12S)/22:5(4Z,7Z,10Z,13Z,16Z)); PA(20:4(5Z,8Z,10E,14Z)-OH(12S)/22:5(7Z,10Z,13Z,16Z,19Z)); PA(20:4(5Z,8Z,10E,14Z)-OH(12S)/22:6(4Z,7Z,10Z,13Z,16Z,19Z)); PA(20:4(5Z,8Z,10E,14Z)-OH(12S)/24:0); PA(20:4(5Z,8Z,10E,14Z)-OH(12S)/24:1(15Z)); PA(20:4(5Z,8Z,10E,14Z)-OH(12S)/2:0); PA(20:4(5Z,8Z,10E,14Z)-OH(12S)/8:0); PA(20:4(5Z,8Z,10E,14Z)-OH(12S)/a-13:0); PA(20:4(5Z,8Z,10E,14Z)-OH(12S)/a-15:0); PA(20:4(5Z,8Z,10E,14Z)-OH(12S)/a-17:0); PA(20:4(5Z,8Z,10E,14Z)-OH(12S)/a-21:0); PA(20:4(5Z,8Z,10E,14Z)-OH(12S)/a-25:0); PA(20:4(5Z,8Z,10E,14Z)-OH(12S)/i-12:0); PA(20:4(5Z,8Z,10E,14Z)-OH(12S)/i-13:0); PA(20:4(5Z,8Z,10E,14Z)-OH(12S)/i-14:0); PA(20:4(5Z,8Z,10E,14Z)-OH(12S)/i-15:0); PA(20:4(5Z,8Z,10E,14Z)-OH(12S)/i-16:0); PA(20:4(5Z,8Z,10E,14Z)-OH(12S)/i-17:0); PA(20:4(5Z,8Z,10E,14Z)-OH(12S)/i-18:0); PA(20:4(5Z,8Z,10E,14Z)-OH(12S)/i-19:0); PA(20:4(5Z,8Z,10E,14Z)-OH(12S)/i-20:0); PA(20:4(5Z,8Z,10E,14Z)-OH(12S)/i-21:0); PA(20:4(5Z,8Z,10E,14Z)-OH(12S)/i-22:0); PA(20:4(5Z,8Z,10E,14Z)-OH(12S)/i-24:0); PA(20:4(5Z,8Z,10E,14Z)-OH(12S)/P-16:0); PA(20:4(5Z,8Z,11Z,13E)+=O(15)/10:0); PA(20:4(5Z,8Z,11Z,13E)+=O(15)/12:0); PA(20:4(5Z,8Z,11Z,13E)+=O(15)/13:0); PA(20:4(5Z,8Z,11Z,13E)+=O(15)/14:0); PA(20:4(5Z,8Z,11Z,13E)+=O(15)/14:1(9Z)); PA(20:4(5Z,8Z,11Z,13E)+=O(15)/15:0); PA(20:4(5Z,8Z,11Z,13E)+=O(15)/16:0); PA(20:4(5Z,8Z,11Z,13E)+=O(15)/16:1(9Z)); PA(20:4(5Z,8Z,11Z,13E)+=O(15)/17:0); PA(20:4(5Z,8Z,11Z,13E)+=O(15)/18:0); PA(20:4(5Z,8Z,11Z,13E)+=O(15)/18:1(11Z)); PA(20:4(5Z,8Z,11Z,13E)+=O(15)/18:1(9Z)); PA(20:4(5Z,8Z,11Z,13E)+=O(15)/18:2(9Z,11Z)); PA(20:4(5Z,8Z,11Z,13E)+=O(15)/18:2(9Z,12Z)); PA(20:4(5Z,8Z,11Z,13E)+=O(15)/18:3(6Z,9Z,12Z)); PA(20:4(5Z,8Z,11Z,13E)+=O(15)/18:3(9Z,12Z,15Z)); PA(20:4(5Z,8Z,11Z,13E)+=O(15)/18:4(6Z,9Z,12Z,15Z)); PA(20:4(5Z,8Z,11Z,13E)+=O(15)/19:0); PA(20:4(5Z,8Z,11Z,13E)+=O(15)/19:2(10Z,13Z)); PA(20:4(5Z,8Z,11Z,13E)+=O(15)/20:0); PA(20:4(5Z,8Z,11Z,13E)+=O(15)/20:1(11Z)); PA(20:4(5Z,8Z,11Z,13E)+=O(15)/20:2(11Z,14Z)); PA(20:4(5Z,8Z,11Z,13E)+=O(15)/20:3(5Z,8Z,11Z)); PA(20:4(5Z,8Z,11Z,13E)+=O(15)/20:3(8Z,11Z,14Z)); PA(20:4(5Z,8Z,11Z,13E)+=O(15)/20:4(5Z,8Z,11Z,14Z)); PA(20:4(5Z,8Z,11Z,13E)+=O(15)/20:4(8Z,11Z,14Z,17Z)); PA(20:4(5Z,8Z,11Z,13E)+=O(15)/20:5(5Z,8Z,11Z,14Z,17Z)); PA(20:4(5Z,8Z,11Z,13E)+=O(15)/21:0); PA(20:4(5Z,8Z,11Z,13E)+=O(15)/22:0); PA(20:4(5Z,8Z,11Z,13E)+=O(15)/22:1(13Z)); PA(20:4(5Z,8Z,11Z,13E)+=O(15)/22:2(13Z,16Z)); PA(20:4(5Z,8Z,11Z,13E)+=O(15)/22:4(7Z,10Z,13Z,16Z)); PA(20:4(5Z,8Z,11Z,13E)+=O(15)/22:5(4Z,7Z,10Z,13Z,16Z)); PA(20:4(5Z,8Z,11Z,13E)+=O(15)/22:5(7Z,10Z,13Z,16Z,19Z)); PA(20:4(5Z,8Z,11Z,13E)+=O(15)/22:6(4Z,7Z,10Z,13Z,16Z,19Z)); PA(20:4(5Z,8Z,11Z,13E)+=O(15)/24:0); PA(20:4(5Z,8Z,11Z,13E)+=O(15)/24:1(15Z)); PA(20:4(5Z,8Z,11Z,13E)+=O(15)/2:0); PA(20:4(5Z,8Z,11Z,13E)+=O(15)/8:0); PA(20:4(5Z,8Z,11Z,13E)+=O(15)/a-13:0); PA(20:4(5Z,8Z,11Z,13E)+=O(15)/a-15:0); PA(20:4(5Z,8Z,11Z,13E)+=O(15)/a-17:0); PA(20:4(5Z,8Z,11Z,13E)+=O(15)/a-21:0); PA(20:4(5Z,8Z,11Z,13E)+=O(15)/a-25:0); PA(20:4(5Z,8Z,11Z,13E)+=O(15)/i-12:0); PA(20:4(5Z,8Z,11Z,13E)+=O(15)/i-13:0); PA(20:4(5Z,8Z,11Z,13E)+=O(15)/i-14:0); PA(20:4(5Z,8Z,11Z,13E)+=O(15)/i-15:0); PA(20:4(5Z,8Z,11Z,13E)+=O(15)/i-16:0); PA(20:4(5Z,8Z,11Z,13E)+=O(15)/i-17:0); PA(20:4(5Z,8Z,11Z,13E)+=O(15)/i-18:0); PA(20:4(5Z,8Z,11Z,13E)+=O(15)/i-19:0); PA(20:4(5Z,8Z,11Z,13E)+=O(15)/i-20:0); PA(20:4(5Z,8Z,11Z,13E)+=O(15)/i-21:0); PA(20:4(5Z,8Z,11Z,13E)+=O(15)/i-22:0); PA(20:4(5Z,8Z,11Z,13E)+=O(15)/i-24:0); PA(20:4(5Z,8Z,11Z,13E)+=O(15)/P-16:0); PA(20:4(5Z,8Z,11Z,13E)-OH(15S)/10:0); PA(20:4(5Z,8Z,11Z,13E)-OH(15S)/12:0); PA(20:4(5Z,8Z,11Z,13E)-OH(15S)/13:0); PA(20:4(5Z,8Z,11Z,13E)-OH(15S)/14:0); PA(20:4(5Z,8Z,11Z,13E)-OH(15S)/14:1(9Z)); PA(20:4(5Z,8Z,11Z,13E)-OH(15S)/15:0); PA(20:4(5Z,8Z,11Z,13E)-OH(15S)/16:0); PA(20:4(5Z,8Z,11Z,13E)-OH(15S)/16:1(9Z)); PA(20:4(5Z,8Z,11Z,13E)-OH(15S)/17:0); PA(20:4(5Z,8Z,11Z,13E)-OH(15S)/18:0); PA(20:4(5Z,8Z,11Z,13E)-OH(15S)/18:1(11Z)); PA(20:4(5Z,8Z,11Z,13E)-OH(15S)/18:1(9Z)); PA(20:4(5Z,8Z,11Z,13E)-OH(15S)/18:2(9Z,11Z)); PA(20:4(5Z,8Z,11Z,13E)-OH(15S)/18:2(9Z,12Z)); PA(20:4(5Z,8Z,11Z,13E)-OH(15S)/18:3(6Z,9Z,12Z)); PA(20:4(5Z,8Z,11Z,13E)-OH(15S)/18:3(9Z,12Z,15Z)); PA(20:4(5Z,8Z,11Z,13E)-OH(15S)/18:4(6Z,9Z,12Z,15Z)); PA(20:4(5Z,8Z,11Z,13E)-OH(15S)/19:0); PA(20:4(5Z,8Z,11Z,13E)-OH(15S)/19:2(10Z,13Z)); PA(20:4(5Z,8Z,11Z,13E)-OH(15S)/20:0); PA(20:4(5Z,8Z,11Z,13E)-OH(15S)/20:1(11Z)); PA(20:4(5Z,8Z,11Z,13E)-OH(15S)/20:2(11Z,14Z)); PA(20:4(5Z,8Z,11Z,13E)-OH(15S)/20:3(5Z,8Z,11Z)); PA(20:4(5Z,8Z,11Z,13E)-OH(15S)/20:3(8Z,11Z,14Z)); PA(20:4(5Z,8Z,11Z,13E)-OH(15S)/20:4(5Z,8Z,11Z,14Z)); PA(20:4(5Z,8Z,11Z,13E)-OH(15S)/20:4(8Z,11Z,14Z,17Z)); PA(20:4(5Z,8Z,11Z,13E)-OH(15S)/20:5(5Z,8Z,11Z,14Z,17Z)); PA(20:4(5Z,8Z,11Z,13E)-OH(15S)/21:0); PA(20:4(5Z,8Z,11Z,13E)-OH(15S)/22:0); PA(20:4(5Z,8Z,11Z,13E)-OH(15S)/22:1(13Z)); PA(20:4(5Z,8Z,11Z,13E)-OH(15S)/22:2(13Z,16Z)); PA(20:4(5Z,8Z,11Z,13E)-OH(15S)/22:4(7Z,10Z,13Z,16Z)); PA(20:4(5Z,8Z,11Z,13E)-OH(15S)/22:5(4Z,7Z,10Z,13Z,16Z)); PA(20:4(5Z,8Z,11Z,13E)-OH(15S)/22:5(7Z,10Z,13Z,16Z,19Z)); PA(20:4(5Z,8Z,11Z,13E)-OH(15S)/22:6(4Z,7Z,10Z,13Z,16Z,19Z)); PA(20:4(5Z,8Z,11Z,13E)-OH(15S)/24:0); PA(20:4(5Z,8Z,11Z,13E)-OH(15S)/24:1(15Z)); PA(20:4(5Z,8Z,11Z,13E)-OH(15S)/2:0); PA(20:4(5Z,8Z,11Z,13E)-OH(15S)/8:0); PA(20:4(5Z,8Z,11Z,13E)-OH(15S)/a-13:0); PA(20:4(5Z,8Z,11Z,13E)-OH(15S)/a-15:0); PA(20:4(5Z,8Z,11Z,13E)-OH(15S)/a-17:0); PA(20:4(5Z,8Z,11Z,13E)-OH(15S)/a-21:0); PA(20:4(5Z,8Z,11Z,13E)-OH(15S)/a-25:0); PA(20:4(5Z,8Z,11Z,13E)-OH(15S)/i-12:0); PA(20:4(5Z,8Z,11Z,13E)-OH(15S)/i-13:0); PA(20:4(5Z,8Z,11Z,13E)-OH(15S)/i-14:0); PA(20:4(5Z,8Z,11Z,13E)-OH(15S)/i-15:0); PA(20:4(5Z,8Z,11Z,13E)-OH(15S)/i-16:0); PA(20:4(5Z,8Z,11Z,13E)-OH(15S)/i-17:0); PA(20:4(5Z,8Z,11Z,13E)-OH(15S)/i-18:0); PA(20:4(5Z,8Z,11Z,13E)-OH(15S)/i-19:0); PA(20:4(5Z,8Z,11Z,13E)-OH(15S)/i-20:0); PA(20:4(5Z,8Z,11Z,13E)-OH(15S)/i-21:0); PA(20:4(5Z,8Z,11Z,13E)-OH(15S)/i-22:0); PA(20:4(5Z,8Z,11Z,13E)-OH(15S)/i-24:0); PA(20:4(5Z,8Z,11Z,13E)-OH(15S)/P-16:0); PA(20:4(5Z,8Z,11Z,14Z)-OH(16R)/10:0); PA(20:4(5Z,8Z,11Z,14Z)-OH(16R)/12:0); PA(20:4(5Z,8Z,11Z,14Z)-OH(16R)/13:0); PA(20:4(5Z,8Z,11Z,14Z)-OH(16R)/14:0); PA(20:4(5Z,8Z,11Z,14Z)-OH(16R)/14:1(9Z)); PA(20:4(5Z,8Z,11Z,14Z)-OH(16R)/15:0); PA(20:4(5Z,8Z,11Z,14Z)-OH(16R)/16:0); PA(20:4(5Z,8Z,11Z,14Z)-OH(16R)/16:1(9Z)); PA(20:4(5Z,8Z,11Z,14Z)-OH(16R)/17:0); PA(20:4(5Z,8Z,11Z,14Z)-OH(16R)/18:0); PA(20:4(5Z,8Z,11Z,14Z)-OH(16R)/18:1(11Z)); PA(20:4(5Z,8Z,11Z,14Z)-OH(16R)/18:1(9Z)); PA(20:4(5Z,8Z,11Z,14Z)-OH(16R)/18:2(9Z,11Z)); PA(20:4(5Z,8Z,11Z,14Z)-OH(16R)/18:2(9Z,12Z)); PA(20:4(5Z,8Z,11Z,14Z)-OH(16R)/18:3(6Z,9Z,12Z)); PA(20:4(5Z,8Z,11Z,14Z)-OH(16R)/18:3(9Z,12Z,15Z)); PA(20:4(5Z,8Z,11Z,14Z)-OH(16R)/18:4(6Z,9Z,12Z,15Z)); PA(20:4(5Z,8Z,11Z,14Z)-OH(16R)/19:0); PA(20:4(5Z,8Z,11Z,14Z)-OH(16R)/19:2(10Z,13Z)); PA(20:4(5Z,8Z,11Z,14Z)-OH(16R)/20:0); PA(20:4(5Z,8Z,11Z,14Z)-OH(16R)/20:1(11Z)); PA(20:4(5Z,8Z,11Z,14Z)-OH(16R)/20:2(11Z,14Z)); PA(20:4(5Z,8Z,11Z,14Z)-OH(16R)/20:3(5Z,8Z,11Z)); PA(20:4(5Z,8Z,11Z,14Z)-OH(16R)/20:3(8Z,11Z,14Z)); PA(20:4(5Z,8Z,11Z,14Z)-OH(16R)/20:4(5Z,8Z,11Z,14Z)); PA(20:4(5Z,8Z,11Z,14Z)-OH(16R)/20:4(8Z,11Z,14Z,17Z)); PA(20:4(5Z,8Z,11Z,14Z)-OH(16R)/20:5(5Z,8Z,11Z,14Z,17Z)); PA(20:4(5Z,8Z,11Z,14Z)-OH(16R)/21:0); PA(20:4(5Z,8Z,11Z,14Z)-OH(16R)/22:0); PA(20:4(5Z,8Z,11Z,14Z)-OH(16R)/22:1(13Z)); PA(20:4(5Z,8Z,11Z,14Z)-OH(16R)/22:2(13Z,16Z)); PA(20:4(5Z,8Z,11Z,14Z)-OH(16R)/22:4(7Z,10Z,13Z,16Z)); PA(20:4(5Z,8Z,11Z,14Z)-OH(16R)/22:5(4Z,7Z,10Z,13Z,16Z)); PA(20:4(5Z,8Z,11Z,14Z)-OH(16R)/22:5(7Z,10Z,13Z,16Z,19Z)); PA(20:4(5Z,8Z,11Z,14Z)-OH(16R)/22:6(4Z,7Z,10Z,13Z,16Z,19Z)); PA(20:4(5Z,8Z,11Z,14Z)-OH(16R)/24:0); PA(20:4(5Z,8Z,11Z,14Z)-OH(16R)/24:1(15Z)); PA(20:4(5Z,8Z,11Z,14Z)-OH(16R)/2:0); PA(20:4(5Z,8Z,11Z,14Z)-OH(16R)/8:0); PA(20:4(5Z,8Z,11Z,14Z)-OH(16R)/a-13:0); PA(20:4(5Z,8Z,11Z,14Z)-OH(16R)/a-15:0); PA(20:4(5Z,8Z,11Z,14Z)-OH(16R)/a-17:0); PA(20:4(5Z,8Z,11Z,14Z)-OH(16R)/a-21:0); PA(20:4(5Z,8Z,11Z,14Z)-OH(16R)/a-25:0); PA(20:4(5Z,8Z,11Z,14Z)-OH(16R)/i-12:0); PA(20:4(5Z,8Z,11Z,14Z)-OH(16R)/i-13:0); PA(20:4(5Z,8Z,11Z,14Z)-OH(16R)/i-14:0); PA(20:4(5Z,8Z,11Z,14Z)-OH(16R)/i-15:0); PA(20:4(5Z,8Z,11Z,14Z)-OH(16R)/i-16:0); PA(20:4(5Z,8Z,11Z,14Z)-OH(16R)/i-17:0); PA(20:4(5Z,8Z,11Z,14Z)-OH(16R)/i-18:0); PA(20:4(5Z,8Z,11Z,14Z)-OH(16R)/i-19:0); PA(20:4(5Z,8Z,11Z,14Z)-OH(16R)/i-20:0); PA(20:4(5Z,8Z,11Z,14Z)-OH(16R)/i-21:0); PA(20:4(5Z,8Z,11Z,14Z)-OH(16R)/i-22:0); PA(20:4(5Z,8Z,11Z,14Z)-OH(16R)/i-24:0); PA(20:4(5Z,8Z,11Z,14Z)-OH(16R)/P-16:0); PA(20:4(5Z,8Z,11Z,14Z)-OH(17)/10:0); PA(20:4(5Z,8Z,11Z,14Z)-OH(17)/12:0); PA(20:4(5Z,8Z,11Z,14Z)-OH(17)/13:0); PA(20:4(5Z,8Z,11Z,14Z)-OH(17)/14:0); PA(20:4(5Z,8Z,11Z,14Z)-OH(17)/14:1(9Z)); PA(20:4(5Z,8Z,11Z,14Z)-OH(17)/15:0); PA(20:4(5Z,8Z,11Z,14Z)-OH(17)/16:0); PA(20:4(5Z,8Z,11Z,14Z)-OH(17)/16:1(9Z)); PA(20:4(5Z,8Z,11Z,14Z)-OH(17)/17:0); PA(20:4(5Z,8Z,11Z,14Z)-OH(17)/18:0); PA(20:4(5Z,8Z,11Z,14Z)-OH(17)/18:1(11Z)); PA(20:4(5Z,8Z,11Z,14Z)-OH(17)/18:1(9Z)); PA(20:4(5Z,8Z,11Z,14Z)-OH(17)/18:2(9Z,11Z)); PA(20:4(5Z,8Z,11Z,14Z)-OH(17)/18:2(9Z,12Z)); PA(20:4(5Z,8Z,11Z,14Z)-OH(17)/18:3(6Z,9Z,12Z)); PA(20:4(5Z,8Z,11Z,14Z)-OH(17)/18:3(9Z,12Z,15Z)); PA(20:4(5Z,8Z,11Z,14Z)-OH(17)/18:4(6Z,9Z,12Z,15Z)); PA(20:4(5Z,8Z,11Z,14Z)-OH(17)/19:0); PA(20:4(5Z,8Z,11Z,14Z)-OH(17)/19:2(10Z,13Z)); PA(20:4(5Z,8Z,11Z,14Z)-OH(17)/20:0); PA(20:4(5Z,8Z,11Z,14Z)-OH(17)/20:1(11Z)); PA(20:4(5Z,8Z,11Z,14Z)-OH(17)/20:2(11Z,14Z)); PA(20:4(5Z,8Z,11Z,14Z)-OH(17)/20:3(5Z,8Z,11Z)); PA(20:4(5Z,8Z,11Z,14Z)-OH(17)/20:3(8Z,11Z,14Z)); PA(20:4(5Z,8Z,11Z,14Z)-OH(17)/20:4(5Z,8Z,11Z,14Z)); PA(20:4(5Z,8Z,11Z,14Z)-OH(17)/20:4(8Z,11Z,14Z,17Z)); PA(20:4(5Z,8Z,11Z,14Z)-OH(17)/20:5(5Z,8Z,11Z,14Z,17Z)); PA(20:4(5Z,8Z,11Z,14Z)-OH(17)/21:0); PA(20:4(5Z,8Z,11Z,14Z)-OH(17)/22:0); PA(20:4(5Z,8Z,11Z,14Z)-OH(17)/22:1(13Z)); PA(20:4(5Z,8Z,11Z,14Z)-OH(17)/22:2(13Z,16Z)); PA(20:4(5Z,8Z,11Z,14Z)-OH(17)/22:4(7Z,10Z,13Z,16Z)); PA(20:4(5Z,8Z,11Z,14Z)-OH(17)/22:5(4Z,7Z,10Z,13Z,16Z)); PA(20:4(5Z,8Z,11Z,14Z)-OH(17)/22:5(7Z,10Z,13Z,16Z,19Z)); PA(20:4(5Z,8Z,11Z,14Z)-OH(17)/22:6(4Z,7Z,10Z,13Z,16Z,19Z)); PA(20:4(5Z,8Z,11Z,14Z)-OH(17)/24:0); PA(20:4(5Z,8Z,11Z,14Z)-OH(17)/24:1(15Z)); PA(20:4(5Z,8Z,11Z,14Z)-OH(17)/2:0); PA(20:4(5Z,8Z,11Z,14Z)-OH(17)/8:0); PA(20:4(5Z,8Z,11Z,14Z)-OH(17)/a-13:0); PA(20:4(5Z,8Z,11Z,14Z)-OH(17)/a-15:0); PA(20:4(5Z,8Z,11Z,14Z)-OH(17)/a-17:0); PA(20:4(5Z,8Z,11Z,14Z)-OH(17)/a-21:0); PA(20:4(5Z,8Z,11Z,14Z)-OH(17)/a-25:0); PA(20:4(5Z,8Z,11Z,14Z)-OH(17)/i-12:0); PA(20:4(5Z,8Z,11Z,14Z)-OH(17)/i-13:0); PA(20:4(5Z,8Z,11Z,14Z)-OH(17)/i-14:0); PA(20:4(5Z,8Z,11Z,14Z)-OH(17)/i-15:0); PA(20:4(5Z,8Z,11Z,14Z)-OH(17)/i-16:0); PA(20:4(5Z,8Z,11Z,14Z)-OH(17)/i-17:0); PA(20:4(5Z,8Z,11Z,14Z)-OH(17)/i-18:0); PA(20:4(5Z,8Z,11Z,14Z)-OH(17)/i-19:0); PA(20:4(5Z,8Z,11Z,14Z)-OH(17)/i-20:0); PA(20:4(5Z,8Z,11Z,14Z)-OH(17)/i-21:0); PA(20:4(5Z,8Z,11Z,14Z)-OH(17)/i-22:0); PA(20:4(5Z,8Z,11Z,14Z)-OH(17)/i-24:0); PA(20:4(5Z,8Z,11Z,14Z)-OH(17)/P-16:0); PA(20:4(5Z,8Z,11Z,14Z)-OH(18R)/10:0); PA(20:4(5Z,8Z,11Z,14Z)-OH(18R)/12:0); PA(20:4(5Z,8Z,11Z,14Z)-OH(18R)/13:0); PA(20:4(5Z,8Z,11Z,14Z)-OH(18R)/14:0); PA(20:4(5Z,8Z,11Z,14Z)-OH(18R)/14:1(9Z)); PA(20:4(5Z,8Z,11Z,14Z)-OH(18R)/15:0); PA(20:4(5Z,8Z,11Z,14Z)-OH(18R)/16:0); PA(20:4(5Z,8Z,11Z,14Z)-OH(18R)/16:1(9Z)); PA(20:4(5Z,8Z,11Z,14Z)-OH(18R)/17:0); PA(20:4(5Z,8Z,11Z,14Z)-OH(18R)/18:0); PA(20:4(5Z,8Z,11Z,14Z)-OH(18R)/18:1(11Z)); PA(20:4(5Z,8Z,11Z,14Z)-OH(18R)/18:1(9Z)); PA(20:4(5Z,8Z,11Z,14Z)-OH(18R)/18:2(9Z,11Z)); PA(20:4(5Z,8Z,11Z,14Z)-OH(18R)/18:2(9Z,12Z)); PA(20:4(5Z,8Z,11Z,14Z)-OH(18R)/18:3(6Z,9Z,12Z)); PA(20:4(5Z,8Z,11Z,14Z)-OH(18R)/18:3(9Z,12Z,15Z)); PA(20:4(5Z,8Z,11Z,14Z)-OH(18R)/18:4(6Z,9Z,12Z,15Z)); PA(20:4(5Z,8Z,11Z,14Z)-OH(18R)/19:0); PA(20:4(5Z,8Z,11Z,14Z)-OH(18R)/19:2(10Z,13Z)); PA(20:4(5Z,8Z,11Z,14Z)-OH(18R)/20:0); PA(20:4(5Z,8Z,11Z,14Z)-OH(18R)/20:1(11Z)); PA(20:4(5Z,8Z,11Z,14Z)-OH(18R)/20:2(11Z,14Z)); PA(20:4(5Z,8Z,11Z,14Z)-OH(18R)/20:3(5Z,8Z,11Z)); PA(20:4(5Z,8Z,11Z,14Z)-OH(18R)/20:3(8Z,11Z,14Z)); PA(20:4(5Z,8Z,11Z,14Z)-OH(18R)/20:4(5Z,8Z,11Z,14Z)); PA(20:4(5Z,8Z,11Z,14Z)-OH(18R)/20:4(8Z,11Z,14Z,17Z)); PA(20:4(5Z,8Z,11Z,14Z)-OH(18R)/20:5(5Z,8Z,11Z,14Z,17Z)); PA(20:4(5Z,8Z,11Z,14Z)-OH(18R)/21:0); PA(20:4(5Z,8Z,11Z,14Z)-OH(18R)/22:0); PA(20:4(5Z,8Z,11Z,14Z)-OH(18R)/22:1(13Z)); PA(20:4(5Z,8Z,11Z,14Z)-OH(18R)/22:2(13Z,16Z)); PA(20:4(5Z,8Z,11Z,14Z)-OH(18R)/22:4(7Z,10Z,13Z,16Z)); PA(20:4(5Z,8Z,11Z,14Z)-OH(18R)/22:5(4Z,7Z,10Z,13Z,16Z)); PA(20:4(5Z,8Z,11Z,14Z)-OH(18R)/22:5(7Z,10Z,13Z,16Z,19Z)); PA(20:4(5Z,8Z,11Z,14Z)-OH(18R)/22:6(4Z,7Z,10Z,13Z,16Z,19Z)); PA(20:4(5Z,8Z,11Z,14Z)-OH(18R)/24:0); PA(20:4(5Z,8Z,11Z,14Z)-OH(18R)/24:1(15Z)); PA(20:4(5Z,8Z,11Z,14Z)-OH(18R)/2:0); PA(20:4(5Z,8Z,11Z,14Z)-OH(18R)/8:0); PA(20:4(5Z,8Z,11Z,14Z)-OH(18R)/a-13:0); PA(20:4(5Z,8Z,11Z,14Z)-OH(18R)/a-15:0); PA(20:4(5Z,8Z,11Z,14Z)-OH(18R)/a-17:0); PA(20:4(5Z,8Z,11Z,14Z)-OH(18R)/a-21:0); PA(20:4(5Z,8Z,11Z,14Z)-OH(18R)/a-25:0); PA(20:4(5Z,8Z,11Z,14Z)-OH(18R)/i-12:0); PA(20:4(5Z,8Z,11Z,14Z)-OH(18R)/i-13:0); PA(20:4(5Z,8Z,11Z,14Z)-OH(18R)/i-14:0); PA(20:4(5Z,8Z,11Z,14Z)-OH(18R)/i-15:0); PA(20:4(5Z,8Z,11Z,14Z)-OH(18R)/i-16:0); PA(20:4(5Z,8Z,11Z,14Z)-OH(18R)/i-17:0); PA(20:4(5Z,8Z,11Z,14Z)-OH(18R)/i-18:0); PA(20:4(5Z,8Z,11Z,14Z)-OH(18R)/i-19:0); PA(20:4(5Z,8Z,11Z,14Z)-OH(18R)/i-20:0); PA(20:4(5Z,8Z,11Z,14Z)-OH(18R)/i-21:0); PA(20:4(5Z,8Z,11Z,14Z)-OH(18R)/i-22:0); PA(20:4(5Z,8Z,11Z,14Z)-OH(18R)/i-24:0); PA(20:4(5Z,8Z,11Z,14Z)-OH(18R)/P-16:0); PA(20:4(5Z,8Z,11Z,14Z)-OH(19S)/10:0); PA(20:4(5Z,8Z,11Z,14Z)-OH(19S)/12:0); PA(20:4(5Z,8Z,11Z,14Z)-OH(19S)/13:0); PA(20:4(5Z,8Z,11Z,14Z)-OH(19S)/14:0); PA(20:4(5Z,8Z,11Z,14Z)-OH(19S)/14:1(9Z)); PA(20:4(5Z,8Z,11Z,14Z)-OH(19S)/15:0); PA(20:4(5Z,8Z,11Z,14Z)-OH(19S)/16:0); PA(20:4(5Z,8Z,11Z,14Z)-OH(19S)/16:1(9Z)); PA(20:4(5Z,8Z,11Z,14Z)-OH(19S)/17:0); PA(20:4(5Z,8Z,11Z,14Z)-OH(19S)/18:0); PA(20:4(5Z,8Z,11Z,14Z)-OH(19S)/18:1(11Z)); PA(20:4(5Z,8Z,11Z,14Z)-OH(19S)/18:1(9Z)); PA(20:4(5Z,8Z,11Z,14Z)-OH(19S)/18:2(9Z,11Z)); PA(20:4(5Z,8Z,11Z,14Z)-OH(19S)/18:2(9Z,12Z)); PA(20:4(5Z,8Z,11Z,14Z)-OH(19S)/18:3(6Z,9Z,12Z)); PA(20:4(5Z,8Z,11Z,14Z)-OH(19S)/18:3(9Z,12Z,15Z)); PA(20:4(5Z,8Z,11Z,14Z)-OH(19S)/18:4(6Z,9Z,12Z,15Z)); PA(20:4(5Z,8Z,11Z,14Z)-OH(19S)/19:0); PA(20:4(5Z,8Z,11Z,14Z)-OH(19S)/19:2(10Z,13Z)); PA(20:4(5Z,8Z,11Z,14Z)-OH(19S)/20:0); PA(20:4(5Z,8Z,11Z,14Z)-OH(19S)/20:1(11Z)); PA(20:4(5Z,8Z,11Z,14Z)-OH(19S)/20:2(11Z,14Z)); PA(20:4(5Z,8Z,11Z,14Z)-OH(19S)/20:3(5Z,8Z,11Z)); PA(20:4(5Z,8Z,11Z,14Z)-OH(19S)/20:3(8Z,11Z,14Z)); PA(20:4(5Z,8Z,11Z,14Z)-OH(19S)/20:4(5Z,8Z,11Z,14Z)); PA(20:4(5Z,8Z,11Z,14Z)-OH(19S)/20:4(8Z,11Z,14Z,17Z)); PA(20:4(5Z,8Z,11Z,14Z)-OH(19S)/20:5(5Z,8Z,11Z,14Z,17Z)); PA(20:4(5Z,8Z,11Z,14Z)-OH(19S)/21:0); PA(20:4(5Z,8Z,11Z,14Z)-OH(19S)/22:0); PA(20:4(5Z,8Z,11Z,14Z)-OH(19S)/22:1(13Z)); PA(20:4(5Z,8Z,11Z,14Z)-OH(19S)/22:2(13Z,16Z)); PA(20:4(5Z,8Z,11Z,14Z)-OH(19S)/22:4(7Z,10Z,13Z,16Z)); PA(20:4(5Z,8Z,11Z,14Z)-OH(19S)/22:5(4Z,7Z,10Z,13Z,16Z)); PA(20:4(5Z,8Z,11Z,14Z)-OH(19S)/22:5(7Z,10Z,13Z,16Z,19Z)); PA(20:4(5Z,8Z,11Z,14Z)-OH(19S)/22:6(4Z,7Z,10Z,13Z,16Z,19Z)); PA(20:4(5Z,8Z,11Z,14Z)-OH(19S)/24:0); PA(20:4(5Z,8Z,11Z,14Z)-OH(19S)/24:1(15Z)); PA(20:4(5Z,8Z,11Z,14Z)-OH(19S)/2:0); PA(20:4(5Z,8Z,11Z,14Z)-OH(19S)/8:0); PA(20:4(5Z,8Z,11Z,14Z)-OH(19S)/a-13:0); PA(20:4(5Z,8Z,11Z,14Z)-OH(19S)/a-15:0); PA(20:4(5Z,8Z,11Z,14Z)-OH(19S)/a-17:0); PA(20:4(5Z,8Z,11Z,14Z)-OH(19S)/a-21:0); PA(20:4(5Z,8Z,11Z,14Z)-OH(19S)/a-25:0); PA(20:4(5Z,8Z,11Z,14Z)-OH(19S)/i-12:0); PA(20:4(5Z,8Z,11Z,14Z)-OH(19S)/i-13:0); PA(20:4(5Z,8Z,11Z,14Z)-OH(19S)/i-14:0); PA(20:4(5Z,8Z,11Z,14Z)-OH(19S)/i-15:0); PA(20:4(5Z,8Z,11Z,14Z)-OH(19S)/i-16:0); PA(20:4(5Z,8Z,11Z,14Z)-OH(19S)/i-17:0); PA(20:4(5Z,8Z,11Z,14Z)-OH(19S)/i-18:0); PA(20:4(5Z,8Z,11Z,14Z)-OH(19S)/i-19:0); PA(20:4(5Z,8Z,11Z,14Z)-OH(19S)/i-20:0); PA(20:4(5Z,8Z,11Z,14Z)-OH(19S)/i-21:0); PA(20:4(5Z,8Z,11Z,14Z)-OH(19S)/i-22:0); PA(20:4(5Z,8Z,11Z,14Z)-OH(19S)/i-24:0); PA(20:4(5Z,8Z,11Z,14Z)-OH(19S)/P-16:0); PA(20:4(5Z,8Z,11Z,14Z)-OH(20)/10:0); PA(20:4(5Z,8Z,11Z,14Z)-OH(20)/12:0); PA(20:4(5Z,8Z,11Z,14Z)-OH(20)/13:0); PA(20:4(5Z,8Z,11Z,14Z)-OH(20)/14:0); PA(20:4(5Z,8Z,11Z,14Z)-OH(20)/14:1(9Z)); PA(20:4(5Z,8Z,11Z,14Z)-OH(20)/15:0); PA(20:4(5Z,8Z,11Z,14Z)-OH(20)/16:0); PA(20:4(5Z,8Z,11Z,14Z)-OH(20)/16:1(9Z)); PA(20:4(5Z,8Z,11Z,14Z)-OH(20)/17:0); PA(20:4(5Z,8Z,11Z,14Z)-OH(20)/18:0); PA(20:4(5Z,8Z,11Z,14Z)-OH(20)/18:1(11Z)); PA(20:4(5Z,8Z,11Z,14Z)-OH(20)/18:1(9Z)); PA(20:4(5Z,8Z,11Z,14Z)-OH(20)/18:2(9Z,11Z)); PA(20:4(5Z,8Z,11Z,14Z)-OH(20)/18:2(9Z,12Z)); PA(20:4(5Z,8Z,11Z,14Z)-OH(20)/18:3(6Z,9Z,12Z)); PA(20:4(5Z,8Z,11Z,14Z)-OH(20)/18:3(9Z,12Z,15Z)); PA(20:4(5Z,8Z,11Z,14Z)-OH(20)/18:4(6Z,9Z,12Z,15Z)); PA(20:4(5Z,8Z,11Z,14Z)-OH(20)/19:0); PA(20:4(5Z,8Z,11Z,14Z)-OH(20)/19:2(10Z,13Z)); PA(20:4(5Z,8Z,11Z,14Z)-OH(20)/20:0); PA(20:4(5Z,8Z,11Z,14Z)-OH(20)/20:1(11Z)); PA(20:4(5Z,8Z,11Z,14Z)-OH(20)/20:2(11Z,14Z)); PA(20:4(5Z,8Z,11Z,14Z)-OH(20)/20:3(5Z,8Z,11Z)); PA(20:4(5Z,8Z,11Z,14Z)-OH(20)/20:3(8Z,11Z,14Z))